A KEGG organism pathway
Organism: Bacillus anthracis Ames (Prokaryotes > Bacteria > Bacilli > Bacillus)
Projected from a reference pathway through KEGG orthologs, so not all of it need apply to this organism.

Genes:
  BA_5435: glycosyltransferase, group 4 family [K02851; EC 2.7.8.33, 2.7.8.35]

The pathway described above: O-Antigen repeat unit biosynthesis - Bacillus anthracis Ames
KEGG pathway ban00542
Class: Metabolism > Glycan biosynthesis and metabolism
